dipicolinate biosynthesis in an organism or community that the file does not name
Subsystem of Merdicola_sp001915925_corn_gapFilled_adapted (ParkinsonLab/Chicken_microbiome), a genome-scale metabolic model of an organism or community that the file does not name. It holds 3 reactions and 3 genes.

- ATP + L-Aspartate ⇌ ADP + 4-Phospho-L-aspartate in the cytosol. ATP:L-aspartate 4-phosphotransferase (EC 2.7.2.4), encoded by k141_88_2026_863.
- Phosphate + NADP + L-Aspartate4-semialdehyde ⇌ H+ + NADPH + 4-Phospho-L-aspartate in the cytosol. L-Aspartate-4-semialdehyde:NADP+ oxidoreductase (phosphorylating) (EC 1.2.1.11), encoded by k141_755_9314_10288.
- Pyruvate + L-Aspartate4-semialdehyde → H2O + H+ + (2S,4S)-4-Hydroxy-2,3,4,5-tetrahydrodipicolinate in the cytosol. L-Aspartate-4-semialdehyde hydro-lyase (adding pyruvate and cyclizing) (EC 4.3.3.7, 4.2.1.52), encoded by k141_965_590_1456.

Genes: k141_88_2026_863, k141_755_9314_10288, k141_965_590_1456